AGORA 1.03 Clostridium difficile R20291: Lysine metabolism
Organism: Clostridium difficile R20291
11 reactions and 14 genes.

1. N-acetyl-L,L-diaminopimelate deacetylase irreversible
   Water + N6-Acetyl-LL-2,6-diaminoheptanedioate -> LL-2,6-Diaminoheptanedioate + acetate  (cytosol)
   Genes: 645463.20.peg.2253 or 645463.20.peg.2928 or 645463.20.peg.3318

2. diaminopimelate epimerase, EC 5.1.1.7
   LL-2,6-Diaminoheptanedioate <-> meso-2,6-Diaminoheptanedioate  (cytosol)
   Genes: 645463.20.peg.2671

3. diaminopimelate decarboxylase, EC 4.1.1.20
   meso-2,6-Diaminoheptanedioate + proton -> carbon dioxide + L-lysinium(1+)  (cytosol)
   Genes: 645463.20.peg.1841 or 645463.20.peg.2125

4. Lysine 2,3-aminomutase (EC 5.4.3.2)
   L-lysinium(1+) <-> (3S)-3,6-Diaminohexanoate  (cytosol)
   Genes: 645463.20.peg.2327

5. lysine decarboxylase, EC 4.1.1.18
   proton + L-lysinium(1+) -> 1,5-Diaminopentane + carbon dioxide  (cytosol)
   Genes: 645463.20.peg.3643 or 645463.20.peg.885

6. dihydrodipicolinate synthase
   L-Aspartate 4-semialdehyde + pyruvate -> 2,3-Dihydrodipicolinate + 2 Water + proton  (cytosol)
   Genes: 645463.20.peg.3320 or 645463.20.peg.3322

7. dihydrodipicolinate reductase (NADPH), EC 1.3.1.26
   2,3-Dihydrodipicolinate + proton + Nicotinamide adenine dinucleotide phosphate - reduced -> Nicotinamide adenine dinucleotide phosphate + 2,3,4,5-Tetrahydrodipicolinate  (cytosol)
   Genes: 645463.20.peg.3323 or 645463.20.peg.3326

8. L,L-diaminopimelate aminotransferase (irreversible)
   L-glutamate(1-) + Water + proton + 2,3,4,5-Tetrahydrodipicolinate -> LL-2,6-Diaminoheptanedioate + 2-Oxoglutarate  (cytosol)

9. Acetyl-L,L-diaminopimelate aminotransferase
   2-Oxoglutarate + N6-Acetyl-LL-2,6-diaminoheptanedioate <-> N Acetyl L 2 amino 6 oxopimelate + L-glutamate(1-)  (cytosol)

10. homocitrate synthase
   Acetyl-CoA + 2-Oxoglutarate + Water -> Coenzyme A + proton + Homocitrate  (cytosol)
   Genes: 645463.20.peg.828

11. L-2-Amino-6-oxopimelate conversion to 2,3,4,5-Tetrahydrodipicolinate (spontaneous)
   L-2-Amino-6-oxopimelate -> Water + proton + 2,3,4,5-Tetrahydrodipicolinate  (cytosol)

Genes: 645463.20.peg.2253, 645463.20.peg.2928, 645463.20.peg.3318, 645463.20.peg.1841, 645463.20.peg.2125, 645463.20.peg.2671, 645463.20.peg.3323, 645463.20.peg.3326, 645463.20.peg.3320, 645463.20.peg.3322, 645463.20.peg.828, 645463.20.peg.2327, 645463.20.peg.3643, 645463.20.peg.885